Bl_obeum_A2162 (cumbof/muODE): 5-aminoimidazole ribonucleotide biosynthesis I
Organism: an organism or community that the file does not name
3 reactions and 4 genes.

1. 5-phosphoribosylamine:diphosphate phospho-alpha-D-ribosyltransferase (glutamate-amidating), EC 2.4.2.14
   H2O + PRPP + L-Glutamine => H+ + PPi + L-Glutamate + 5-Phosphoribosylamine  (cytosol)
   Genes: NZ_DS483518_1_533

2. 5-Phospho-D-ribosylamine:glycine ligase (ADP-forming), EC 6.3.4.13
   ATP + Glycine + 5-Phosphoribosylamine => H+ + ADP + Phosphate + GAR  (cytosol)
   Genes: NZ_DS483517_1_189 or NZ_DS483518_1_530

3. 2-(Formamido)-N1-(5-phosphoribosyl)acetamidine cyclo-ligase (ADP-forming), EC 6.3.3.1
   ATP + 5'-Phosphoribosylformylglycinamidine => H+ + ADP + Phosphate + AIR  (cytosol)
   Genes: NZ_DS483518_1_536

Genes: NZ_DS483518_1_533, NZ_DS483517_1_189, NZ_DS483518_1_530, NZ_DS483518_1_536